Nucleotide metabolism - Helicobacter hepaticus
KEGG pathway hhe01232
Organism: Helicobacter hepaticus (Prokaryotes > Bacteria > Campylobacterota > Helicobacter)
The steps and any description are KEGG's general ones. This genome's genes are matched to them by orthology.
Class: Pathway map

Deoxyribonucleotide biosynthesis, ADP/GDP/CDP/UDP => dATP/dGTP/dCTP/dUTP (module M00053, complete in this genome)
Step 1: ADP => dADP. dADP + Thioredoxin disulfide + H2O <=> Thioredoxin + ADP (R02017, EC 1.17.4.1). Catalysed by ribonucleoside-diphosphate reductase alpha chain: nrdA (HH_1774); ribonucleoside-diphosphate reductase beta chain: nrdB (HH_0606).
Step 2: dADP <=> dATP. ATP + dADP <=> ADP + dATP (R01137, EC 2.7.4.6). Catalysed by nucleoside-diphosphate kinase: ndk (HH_0677).
Step 3: New starting compound: GDP => dGDP. dGDP + Thioredoxin disulfide + H2O <=> GDP + Thioredoxin (R02019, EC 1.17.4.1). Catalysed by ribonucleoside-diphosphate reductase alpha chain: nrdA; ribonucleoside-diphosphate reductase beta chain: nrdB.
Step 4: dGDP <=> dGTP. ATP + dGDP <=> ADP + dGTP (R01857, EC 2.7.4.6). Catalysed by nucleoside-diphosphate kinase: ndk.
Step 5: New starting compound: CDP => dCDP. dCDP + Thioredoxin disulfide + H2O <=> Thioredoxin + CDP (R02024, EC 1.17.4.1). Catalysed by ribonucleoside-diphosphate reductase alpha chain: nrdA; ribonucleoside-diphosphate reductase beta chain: nrdB.
Step 6: dCDP <=> dCTP. ATP + dCDP <=> ADP + dCTP (R02326, EC 2.7.4.6). Catalysed by nucleoside-diphosphate kinase: ndk.
Step 7: New starting compound: UDP <=> dUDP. dUDP + Thioredoxin disulfide + H2O <=> Thioredoxin + UDP (R02018, EC 1.17.4.1). Catalysed by ribonucleoside-diphosphate reductase alpha chain: nrdA; ribonucleoside-diphosphate reductase beta chain: nrdB.
Step 8: dUDP <=> dUTP. ATP + dUDP <=> ADP + dUTP (R02331, EC 2.7.4.6). Catalysed by nucleoside-diphosphate kinase: ndk.

Pyrimidine deoxyribonucleotide biosynthesis, UDP => dTTP (module M00938, complete in this genome)
Step 1: UDP <=> dUDP. Reaction R02018 (nrdA, nrdB), as in step 7 of module M00053.
Step 2: dUDP <=> dUTP. Reaction R02331 (ndk), as in step 8 of module M00053.
Step 3: dUTP => dUMP. dUTP + H2O <=> dUMP + Diphosphate (R02100, EC 3.6.1.23). Catalysed by dUTP diphosphatase: dut (HH_0153).
Step 4: dUMP => dTMP. 5,10-Methylenetetrahydrofolate + dUMP + NADPH + H+ <=> Tetrahydrofolate + dTMP + NADP+ (R06613, EC 2.1.1.148). Catalysed by thymidylate synthase (FAD): HH_1120.
Step 5: dTMP => dTDP. ATP + dTMP <=> ADP + dTDP (R02094, EC 2.7.4.9). Catalysed by dTMP kinase: tmk (HH_1362).
Step 6: dTDP <=> dTTP. ATP + dTDP <=> ADP + dTTP (R02093, EC 2.7.4.6). Catalysed by nucleoside-diphosphate kinase: ndk.

Guanine ribonucleotide biosynthesis, IMP => GDP,GTP (module M00050, complete in this genome)
Step 1: IMP => Xanthosine 5'-phosphate. IMP + NAD+ + H2O <=> Xanthosine 5'-phosphate + NADH + H+ (R01130, EC 1.1.1.205). Catalysed by IMP dehydrogenase: guaB (HH_0702).
Step 2: Xanthosine 5'-phosphate => GMP. ATP + Xanthosine 5'-phosphate + Ammonia <=> AMP + Diphosphate + GMP (R01230, EC 6.3.5.2). Catalysed by GMP synthase (glutamine-hydrolysing): guaA (HH_1444). Alternatively: ATP + Xanthosine 5'-phosphate + L-Glutamine + H2O <=> AMP + Diphosphate + GMP + L-Glutamate (R01231, EC 6.3.5.2). Catalysed by GMP synthase (glutamine-hydrolysing): guaA.
Step 3: GMP <=> GDP. ATP + GMP <=> ADP + GDP (R00332, EC 2.7.4.8). Catalysed by guanylate kinase: gmk (HH_0707).
Step 4: GDP <=> GTP. ATP + GDP <=> ADP + GTP (R00330, EC 2.7.4.6). Catalysed by nucleoside-diphosphate kinase: ndk.

Pyrimidine ribonucleotide biosynthesis, UMP => UDP/UTP,CDP/CTP (module M00052, complete in this genome)
Step 1: UMP <=> UDP. ATP + UMP <=> ADP + UDP (R00158, EC 2.7.4.22). Catalysed by uridylate kinase: pyrH (HH_0833).
Step 2: UDP <=> UTP. ATP + UDP <=> ADP + UTP (R00156, EC 2.7.4.6). Catalysed by nucleoside-diphosphate kinase: ndk.
Step 3: UTP => CTP. ATP + UTP + Ammonia <=> ADP + Orthophosphate + CTP (R00571, EC 6.3.4.2). Catalysed by CTP synthase: pyrG (HH_1350). Alternatively: ATP + UTP + L-Glutamine + H2O <=> ADP + Orthophosphate + CTP + L-Glutamate (R00573, EC 6.3.4.2). Catalysed by CTP synthase: pyrG.
Step 4: CTP <=> CDP. ATP + CDP <=> ADP + CTP (R00570, EC 2.7.4.6). Catalysed by nucleoside-diphosphate kinase: ndk.

Adenine ribonucleotide biosynthesis, IMP => ADP,ATP (module M00049, complete in this genome)
Step 1: IMP => N6-(1,2-Dicarboxyethyl)-AMP. GTP + IMP + L-Aspartate <=> GDP + Orthophosphate + N6-(1,2-Dicarboxyethyl)-AMP (R01135, EC 6.3.4.4). Catalysed by adenylosuccinate synthase: purA (HH_0954).
Step 2: N6-(1,2-Dicarboxyethyl)-AMP => AMP. N6-(1,2-Dicarboxyethyl)-AMP <=> Fumarate + AMP (R01083, EC 4.3.2.2). Catalysed by adenylosuccinate lyase: purB (HH_1353).
Step 3: AMP <=> ADP. ATP + AMP <=> 2 ADP (R00127, EC 2.7.4.3). Catalysed by adenylate kinase: adk (HH_1771).
Step 4: ADP <=> ATP. ATP + NDP <=> ADP + Nucleoside triphosphate (R00331, EC 2.7.4.6). Catalysed by nucleoside-diphosphate kinase: ndk.

Adenine ribonucleotide degradation, AMP => Urate (module M00958, partly present)
Step 1: AMP => IMP. Reaction R00181. No gene is listed for this step.
Step 2: IMP => Inosine. IMP + H2O <=> Inosine + Orthophosphate (R01126, EC 3.1.3.5). Catalysed by 5'/3'-nucleotidase: surE (HH_0335).
Step 3: From the substrate of step 1: AMP => Adenosine. AMP + H2O <=> Adenosine + Orthophosphate (R00183, EC 3.1.3.5). Catalysed by 5'/3'-nucleotidase: surE.
Step 4: Adenosine => Inosine. Adenosine + H2O <=> Inosine + Ammonia (R01560, EC 3.5.4.4). Catalysed by purine-nucleoside/S-methyl-5'-thioadenosine phosphorylase / adenosine deaminase: HH_0214.
Step 5: Inosine <=> Hypoxanthine. Inosine + Orthophosphate <=> Hypoxanthine + alpha-D-Ribose 1-phosphate (R01863, EC 2.4.2.1). Catalysed by purine-nucleoside/S-methyl-5'-thioadenosine phosphorylase / adenosine deaminase: HH_0214.
Step 6: Hypoxanthine => Xanthine. Reaction R01768 or R01769. No gene is listed for this step.
Step 7: Xanthine => Urate. Reaction R02103 or R02107. No gene is listed for this step.

Guanine ribonucleotide degradation, GMP => Urate (module M00959, partly present)
Step 1: GMP => Guanosine. GMP + H2O <=> Guanosine + Orthophosphate (R01227, EC 3.1.3.5). Catalysed by 5'/3'-nucleotidase: surE.
Step 2: Guanosine <=> Guanine. Guanosine + Orthophosphate <=> Guanine + alpha-D-Ribose 1-phosphate (R02147, EC 2.4.2.1). Catalysed by purine-nucleoside/S-methyl-5'-thioadenosine phosphorylase / adenosine deaminase: HH_0214.
Step 3: Guanine => Xanthine. Reaction R01676. No gene is listed for this step.
Step 4: Xanthine => Urate. Reaction R02103 or R02107. No gene is listed for this step.

Further reactions
* Adenine <=> AMP. AMP + Diphosphate <=> Adenine + 5-Phospho-alpha-D-ribose 1-diphosphate (R00190, EC 2.4.2.7). Catalysed by adenine phosphoribosyltransferase: apt (HH_1370).
* dGMP => Deoxyguanosine. dGMP + H2O <=> Deoxyguanosine + Orthophosphate (R01968, EC 3.1.3.5). Catalysed by 5'/3'-nucleotidase: surE.
* dGMP <=> dGDP. ATP + dGMP <=> ADP + dGDP (R02090, EC 2.7.4.8). Catalysed by guanylate kinase: gmk.
* UMP => Uridine. UMP + H2O <=> Uridine + Orthophosphate (R00963, EC 3.1.3.5). Catalysed by 5'/3'-nucleotidase: surE.
* CMP => Cytidine. CMP + H2O <=> Cytidine + Orthophosphate (R00511, EC 3.1.3.5). Catalysed by 5'/3'-nucleotidase: surE.
* dUMP => dUDP. ATP + dUMP <=> ADP + dUDP (R02098, EC 2.7.4.9). Catalysed by dTMP kinase: tmk.
* dUMP => Deoxyuridine. dUMP + H2O <=> Deoxyuridine + Orthophosphate (R02102, EC 3.1.3.5). Catalysed by 5'/3'-nucleotidase: surE.
* dCMP => Deoxycytidine. dCMP + H2O <=> Deoxycytidine + Orthophosphate (R01664, EC 3.1.3.5). Catalysed by 5'/3'-nucleotidase: surE.
* dCTP => dUTP. dCTP + H2O <=> dUTP + Ammonia (R02325, EC 3.5.4.13). Catalysed by dCTP deaminase: HH_0193.
* dTMP => Thymidine. dTMP + H2O <=> Thymidine + Orthophosphate (R01569, EC 3.1.3.5). Catalysed by 5'/3'-nucleotidase: surE.
* Adenosine <=> Adenine. Adenosine + Orthophosphate <=> Adenine + alpha-D-Ribose 1-phosphate (R01561, EC 2.4.2.1). Catalysed by purine-nucleoside/S-methyl-5'-thioadenosine phosphorylase / adenosine deaminase: HH_0214.
* Xanthosine 5'-phosphate => Xanthosine. Xanthosine 5'-phosphate + H2O <=> Xanthosine + Orthophosphate (R02719, EC 3.1.3.5). Catalysed by 5'/3'-nucleotidase: surE.
* XTP => Xanthosine 5'-phosphate. XTP + H2O <=> Xanthosine 5'-phosphate + Diphosphate (R02720, EC 3.6.1.66). Catalysed by XTP/dITP diphosphohydrolase: HH_1835.
* dIDP <=> dITP. ATP + dIDP <=> ADP + dITP (R03530, EC 2.7.4.6). Catalysed by nucleoside-diphosphate kinase: ndk.
* dITP => 2'-Deoxyinosine 5'-phosphate. dITP + H2O <=> 2'-Deoxyinosine 5'-phosphate + Diphosphate (R03531, EC 3.6.1.66). Catalysed by XTP/dITP diphosphohydrolase: HH_1835.
* 2'-Deoxyinosine 5'-phosphate => Deoxyinosine. 2'-Deoxyinosine 5'-phosphate + H2O <=> Deoxyinosine + Orthophosphate (R12958, EC 3.1.3.5). Catalysed by 5'/3'-nucleotidase: surE.
* IDP <=> ITP. ATP + IDP <=> ADP + ITP (R00722, EC 2.7.4.6). Catalysed by nucleoside-diphosphate kinase: ndk.
* dAMP <=> dADP. ATP + dAMP <=> ADP + dADP (R01547, EC 2.7.4.3). Catalysed by adenylate kinase: adk.
* dAMP => Deoxyadenosine. dAMP + H2O <=> Deoxyadenosine + Orthophosphate (R02088, EC 3.1.3.5). Catalysed by 5'/3'-nucleotidase: surE.

Modules complete in this genome
* Adenine ribonucleotide biosynthesis, IMP => ADP,ATP (M00049)
* Guanine ribonucleotide biosynthesis, IMP => GDP,GTP (M00050)
* Pyrimidine ribonucleotide biosynthesis, UMP => UDP/UTP,CDP/CTP (M00052)
* Deoxyribonucleotide biosynthesis, ADP/GDP/CDP/UDP => dATP/dGTP/dCTP/dUTP (M00053)
* Pyrimidine deoxyribonucleotide biosynthesis, UDP => dTTP (M00938)
